Pathway: Monobactam biosynthesis - Campylobacter jejuni subsp. jejuni IA3902
KEGG pathway cji00261
Organism: Campylobacter jejuni subsp. jejuni IA3902 (Prokaryotes > Bacteria > Campylobacterota > Campylobacter)
Genes are placed on KEGG's reference pathway by orthology. The organism may not use every step.
Class: Metabolism > Biosynthesis of other secondary metabolites

Monobactams are beta-lactam antibiotics containing a monocyclic beta-lactam nucleus, which is structurally different from penicillin and cephalosporin core structures with another fused ring. This diagram shows biosynthesis of nocardicin A, a naturally occurring monobactam, via the pentapeptide formed by condensation of L-4-hydroxyphenylglycine (L-pHPG), L-arginine and L-serine. Other naturally occurring monobactams are also shown but the biosynthetic pathway is not yet fully characterized. Sulfazecin and other 3-aminomonobactamic acid derivatives are derived from serine or threonine, and tabtoxinine-beta-lactam is a phytotoxin. Aztreonam, a synthetic monobactam originally isolated as SQ 26,180 from Chromobacterium violaceum, is the first clinically used monobactam.

Reactions
* L-Aspartate => 4-Phospho-L-aspartate. ATP + L-Aspartate <=> ADP + 4-Phospho-L-aspartate (R00480, EC 2.7.2.4). Catalysed by aspartate kinase: lysC (CJSA_0550).
* Sulfate => Adenylyl sulfate. ATP + Sulfate <=> Diphosphate + Adenylyl sulfate (R00529, EC 2.7.7.4). Catalysed by sulfate adenylyltransferase: CJSA_1521.
* Pyruvate + L-Aspartate 4-semialdehyde => (2S,4S)-4-Hydroxy-2,3,4,5-tetrahydrodipicolinate. L-Aspartate 4-semialdehyde + Pyruvate <=> (2S,4S)-4-Hydroxy-2,3,4,5-tetrahydrodipicolinate + H2O (R10147, EC 4.3.3.7). Catalysed by 4-hydroxy-tetrahydrodipicolinate synthase: dapA (CJSA_0762).
* (2S,4S)-4-Hydroxy-2,3,4,5-tetrahydrodipicolinate => 2,3,4,5-Tetrahydrodipicolinate. 2,3,4,5-Tetrahydrodipicolinate + NAD+ + H2O <=> (2S,4S)-4-Hydroxy-2,3,4,5-tetrahydrodipicolinate + NADH + H+ (R04198, EC 1.17.1.8). Catalysed by 4-hydroxy-tetrahydrodipicolinate reductase: dapB (CJSA_0187).
* (2S,4S)-4-Hydroxy-2,3,4,5-tetrahydrodipicolinate => 2,3,4,5-Tetrahydrodipicolinate. 2,3,4,5-Tetrahydrodipicolinate + NADP+ + H2O <=> (2S,4S)-4-Hydroxy-2,3,4,5-tetrahydrodipicolinate + NADPH + H+ (R04199, EC 1.17.1.8). Catalysed by 4-hydroxy-tetrahydrodipicolinate reductase: dapB.

Other genes on the map
* asd (CJSA_0966): aspartate-semialdehyde dehydrogenase [K00133; EC 1.2.1.11]
